One subsystem of 907262.3 (emmamglass/Gardnerella_Pangenome), a genome-scale metabolic model of Gardnerella vaginalis 41V: 4 reactions and 3 genes.
The model file names no subsystems; reactions are grouped by the subsystem or pathway that their identifiers have in BiGG, VMH, KEGG or MetaCyc, so a group may be only a fragment of its pathway.
The model names genes by KEGG entries, such as clt:CM240_0372. These are probably homologs, not this organism's own genes.

1. 5-amino-6-(5-phosphoribitylamino)uracil phosphatase, EC 3.1.3.-, 3.1.3.104
   5-Amino-6--5-phosphoribitylaminouracil + H2O -> 4--1-D-Ribitylamino-5-aminouracil + Phosphate  (cytosol)
   Genes: clt:CM240_0372

2. ATP:riboflavin 5'-phosphotransferase, EC 2.7.1.26
   Riboflavin + ATP <-> ADP + FMN  (cytosol)
   Genes: gvg:HMPREF0421_20346 or sbr:SY1_23010

3. ATP:FMN adenylyltransferase, EC 2.7.7.2
   ATP + FMN -> FAD + PPi  (cytosol)
   Genes: gvg:HMPREF0421_20346 or sbr:SY1_23010

4. FAD nucleotidohydrolase, EC 3.6.1.18, 3.6.1.9
   FAD + H2O -> FMN + AMP + 2 H+  (cytosol)

Subsystem: Riboflavin metabolism